# Cardiolipin Biosynthesis CL(i-14:0/a-13:0/i-18:0/i-15:0)[rac] (SMP0409782)

Organism: Mus musculus
Category: Metabolite Pathway / Metabolic

## Summary
Cardiolipin (CL) is an important component of the inner mitochondrial membrane where it constitutes about 20% of the total lipid composition. It is essential for the optimal function of numerous enzymes that are involved in mitochondrial energy metabolism (Wikipedia). Cardiolipin biosynthesis occurs mainly in the mitochondria, but there also exists an alternative synthesis route for CDP-diacylglycerol that takes place in the endoplasmic reticulum. This second route may supplement this pathway. All membrane-localized enzymes are coloured dark green in the image. First, dihydroxyacetone phosphate (or glycerone phosphate) from glycolysis is used by the cytosolic enzyme glycerol-3-phosphate dehydrogenase [NAD(+)] to synthesize sn-glycerol 3-phosphate. Second, the mitochondrial outer membrane enzyme glycerol-3-phosphate acyltransferase esterifies an acyl-group to the sn-1 position of sn-glycerol 3-phosphate to form 1-acyl-sn-glycerol 3-phosphate (lysophosphatidic acid or LPA). Third, the enzyme 1-acyl-sn-glycerol-3-phosphate acyltransferase converts LPA into phosphatidic acid (PA or 1,2-diacyl-sn-glycerol 3-phosphate) by esterifying an acyl-group to the sn-2 position of the glycerol backbone. PA is then transferred to the inner mitochondrial membrane to continue cardiolipin synthesis. Fourth, magnesium-dependent phosphatidate cytidylyltransferase catalyzes the conversion of PA into CDP-diacylglycerol. Fifth, CDP-diacylglycerol--glycerol-3-phosphate 3-phosphatidyltransferase synthesizes phosphatidylglycerophosphate (PGP). Sixth, phosphatidylglycerophosphatase and protein-tyrosine phosphatase dephosphorylates PGP to form phosphatidylglycerol (PG). Last, cardiolipin synthase catalyzes the synthesis of cardiolipin by transferring a phosphatidyl group from a second CDP-diacylglycerol to PG. It requires a divalent metal cation cofactor.

## References
PMID 3027100, PMID 3755721, PMID 3015943, PMID 1721057, PMID 16682971, PMID 16141072